De Novo Triacylglycerol Biosynthesis TG(8:0/17:0/i-14:0) (SMP0037260, PW038163)

Organism: Homo sapiens
Category: Metabolic

Summary:
A triglyceride (TG, triacylglycerol, TAG, or triacylglyceride) is an ester derived from glycerol and three fatty acids. Triglycerides are the main constituents of body fat in humans and other animals, as well as vegetable fat. They are also present in the blood to enable the bidirectional transference of adipose fat and blood glucose from the liver, and are a major component of human skin oils. (Wikipedia) De novo biosynthesis of triglycerides is also known as the phosphatidic acid pathway, and it is mainly associated with the liver and adipose tissue. All membrane-localized enzymes are coloured dark green in the image. First, dihydroxyacetone phosphate (or glycerone phosphate) from glycolysis is used by the cytosolic enzyme glycerol-3-phosphate dehydrogenase [NAD(+)] to synthesize sn-glycerol 3-phosphate. Second, the mitochondrial outer membrane enzyme glycerol-3-phosphate acyltransferase esterifies an acyl-group to the sn-1 position of sn-glycerol 3-phosphate to form 1-acyl-sn-glycerol 3-phosphate (lysophosphatidic acid or LPA). The next three steps are localized to the endoplasmic reticulum membrane. The enzyme 1-acyl-sn-glycerol-3-phosphate acyltransferase converts LPA into phosphatidic acid (1,2-diacyl-sn-glycerol 3-phosphate) by esterifying an acyl-group to the sn-2 position of the glycerol backbone. Next, magnesium-dependent phosphatidate phosphatase catalyzes the conversion of phosphatidic acid into diacylglycerol. Last, the enzyme diacylglycerol O-acyltransferase synthesizes triacylglycerol from diacylglycerol and a fatty acyl-CoA.

Reactions:
1. NADH + Dihydroxyacetone phosphate + Hydrogen Ion => NAD + Glycerol 3-phosphate; catalysed by Glycerol-3-phosphate dehydrogenase [NAD(+)], cytoplasmic (GPD1)
2. Octanoyl-CoA + Glycerol 3-phosphate => Coenzyme A + LPA(8:0/0:0); catalysed by Glycerol-3-phosphate acyltransferase 1, mitochondrial (GPAM)
3. LPA(8:0/0:0) + Heptadecanoyl-CoA => Coenzyme A + PA(8:0/17:0); catalysed by 1-acyl-sn-glycerol-3-phosphate acyltransferase alpha (AGPAT1)
4. Water + PA(8:0/17:0) => Phosphate + DG(8:0/17:0/0:0); catalysed by Phosphatidate phosphatase LPIN1 (LPIN1)
5. Isotetradecanoyl-CoA + DG(8:0/17:0/0:0) => Coenzyme A + TG(8:0/17:0/i-14:0); catalysed by Diacylglycerol O-acyltransferase 1 (DGAT1)

Linked pathways:
Glycolysis via Dihydroxyacetone phosphate

Proteins:
Glycerol-3-phosphate acyltransferase 1, mitochondrial (GPAM, Q9HCL2); Glycerol-3-phosphate dehydrogenase [NAD(+)], cytoplasmic (GPD1, P21695); 1-acyl-sn-glycerol-3-phosphate acyltransferase alpha (AGPAT1, Q99943); Diacylglycerol O-acyltransferase 1 (DGAT1, O75907); Phosphatidate phosphatase LPIN1 (LPIN1, Q14693)

Metabolites:
Coenzyme A; DG(8:0/17:0/0:0); Dihydroxyacetone phosphate; Glycerol 3-phosphate; Heptadecanoyl-CoA; Hydrogen Ion; Isotetradecanoyl-CoA; LPA(8:0/0:0); NAD; NADH; Octanoyl-CoA; PA(8:0/17:0); Phosphate; TG(8:0/17:0/i-14:0); Water

References:
PMID 18238778, PMID 21873652, PMID 16214399, PMID 8944226, PMID 24549054, PMID 7772607, PMID 14702039, PMID 17974005